Cardiolipin Biosynthesis CL(i-14:0/i-15:0/i-15:0/i-21:0) (SMP0062798, PW063754)

Organism: Homo sapiens
Category: Disease

Description
Cardiolipin (CL) is an important component of the inner mitochondrial membrane where it constitutes about 20% of the total lipid composition. It is essential for the optimal function of numerous enzymes that are involved in mitochondrial energy metabolism. (Wikipedia) Cardiolipin biosynthesis occurs mainly in the mitochondria, but there also exists an alternative synthesis route for CDP-diacylglycerol that takes place in the endoplasmic reticulum. This second route may supplement this pathway. All membrane-localized enzymes are coloured dark green in the image. First, dihydroxyacetone phosphate (or glycerone phosphate) from glycolysis is used by the cytosolic enzyme glycerol-3-phosphate dehydrogenase [NAD(+)] to synthesize sn-glycerol 3-phosphate. Second, the mitochondrial outer membrane enzyme glycerol-3-phosphate acyltransferase esterifies an acyl-group to the sn-1 position of sn-glycerol 3-phosphate to form 1-acyl-sn-glycerol 3-phosphate (lysophosphatidic acid or LPA). Third, the enzyme 1-acyl-sn-glycerol-3-phosphate acyltransferase converts LPA into phosphatidic acid (PA or 1,2-diacyl-sn-glycerol 3-phosphate) by esterifying an acyl-group to the sn-2 position of the glycerol backbone. PA is then transferred to the inner mitochondrial membrane to continue cardiolipin synthesis. Fourth, magnesium-dependent phosphatidate cytidylyltransferase catalyzes the conversion of PA into CDP-diacylglycerol. Fifth, CDP-diacylglycerol--glycerol-3-phosphate 3-phosphatidyltransferase synthesizes phosphatidylglycerophosphate (PGP). Sixth, phosphatidylglycerophosphatase and protein-tyrosine phosphatase dephosphorylates PGP to form phosphatidylglycerol (PG). Last, cardiolipin synthase catalyzes the synthesis of cardiolipin by transferring a phosphatidyl group from a second CDP-diacylglycerol to PG. It requires a divalent metal cation cofactor. Newly synthesized cardiolipins undergo remodeling, a process carried out by the enzyme tafazzin. A mutated tafazzin gene disrupts this post-synthetic remodeling and causes Barth syndrome (BTHS), an X-linked human disease (PMID: 16973164). BTHS patients seem to lack acyl specificity and consequently, many potential cardiolipin species can exist (PMID: 16226238).

Proteins
Phosphatidate cytidylyltransferase 2 (CDS2, O95674); Cardiolipin synthase (CRLS1, Q9UJA2); CDP-diacylglycerol--glycerol-3-phosphate 3-phosphatidyltransferase, mitochondrial (PGS1, Q32NB8); Glycerol-3-phosphate acyltransferase 1, mitochondrial (GPAM, Q9HCL2); Glycerol-3-phosphate dehydrogenase [NAD(+)], cytoplasmic (GPD1, P21695); Phosphatidylglycerophosphatase and protein-tyrosine phosphatase 1 (PTPMT1, Q8WUK0); 1-acyl-sn-glycerol-3-phosphate acyltransferase epsilon (AGPAT5, Q9NUQ2)

Metabolites
CDP-DG(i-14:0/i-15:0); CDP-DG(i-15:0/i-21:0); CL(i-14:0/i-15:0/i-15:0/i-21:0); Coenzyme A; Cytidine monophosphate; Cytidine triphosphate; Dihydroxyacetone phosphate; Glycerol 3-phosphate; Hydrogen Ion; Isopentadecanoyl-CoA; Isotetradecanoyl-CoA; LPA(i-14:0/0:0); NAD; NADH; PA(i-14:0/i-15:0); PG(i-14:0/i-15:0); PGP(i-14:0/i-15:0); Phosphate; Pyrophosphate; Water

Reactions and transport
1. NADH + Dihydroxyacetone phosphate + Hydrogen Ion => NAD + Glycerol 3-phosphate; enzyme: Glycerol-3-phosphate dehydrogenase [NAD(+)], cytoplasmic (GPD1)
2. Isotetradecanoyl-CoA + Glycerol 3-phosphate => Coenzyme A + LPA(i-14:0/0:0); enzyme: Glycerol-3-phosphate acyltransferase 1, mitochondrial (GPAM)
3. LPA(i-14:0/0:0) + Isopentadecanoyl-CoA => Coenzyme A + PA(i-14:0/i-15:0); enzyme: 1-acyl-sn-glycerol-3-phosphate acyltransferase epsilon (AGPAT5)
4. Cytidine triphosphate + PA(i-14:0/i-15:0) => CDP-DG(i-14:0/i-15:0) + Pyrophosphate; enzyme: Phosphatidate cytidylyltransferase 2 (CDS2); EC 2.7.7.41
5. CDP-DG(i-14:0/i-15:0) + Glycerol 3-phosphate => PGP(i-14:0/i-15:0) + Cytidine monophosphate; enzyme: CDP-diacylglycerol--glycerol-3-phosphate 3-phosphatidyltransferase, mitochondrial (PGS1); EC 2.7.8.5
6. PGP(i-14:0/i-15:0) + Water => PG(i-14:0/i-15:0) + Phosphate; enzyme: Phosphatidylglycerophosphatase and protein-tyrosine phosphatase 1 (PTPMT1)
7. PG(i-14:0/i-15:0) + CDP-DG(i-15:0/i-21:0) => Cytidine monophosphate + CL(i-14:0/i-15:0/i-15:0/i-21:0); enzyme: Cardiolipin synthase (CRLS1)

Linked pathways
Glycolysis via Dihydroxyacetone phosphate

References
PMID 16678169, PMID 21173190, PMID 22409430, PMID 18238778, PMID 16460752, PMID 24549054, PMID 7772607, PMID 14702039, PMID 17974005